Pathway: Carbon metabolism - Laribacter hongkongensis
KEGG pathway lhk01200
Organism: Laribacter hongkongensis (Prokaryotes > Bacteria > Betaproteobacteria > Laribacter)
Derived from the reference map by orthology, which does not show that the pathway is active here.
Only part of this genome's gene assignments is listed here.
Class: Pathway map

Carbon metabolism is the most basic aspect of life. This map presents an overall view of central carbon metabolism, where the number of carbons is shown for each compound denoted by a circle, excluding a cofactor (CoA, CoM, THF, or THMPT) that is replaced by an asterisk. The map contains carbon utilization pathways of glycolysis (map00010), pentose phosphate pathway (map00030), and citrate cycle (map00020), and six known carbon fixation pathways (map00710 and map00720) as well as some pathways of methane metabolism (map00680). The six carbon fixation pathways are: (1) reductive pentose phosphate cycle (Calvin cycle) in plants and cyanobacteria that perform oxygenic photosynthesis, (2) reductive citrate cycle in photosynthetic green sulfur bacteria and some chemolithoautotrophs, (3) 3-hydroxypropionate bi-cycle in photosynthetic green nonsulfur bacteria, two variants of 4-hydroxybutyrate pathways in Crenarchaeota called (4) hydroxypropionate-hydroxybutyrate cycle and (5) dicarboxylate-hydroxybutyrate cycle, and (6) reductive acetyl-CoA pathway in methanogenic bacteria.

Pentose phosphate pathway (Pentose phosphate cycle) (module M00004, complete in this genome):
1) beta-D-Glucose 6-phosphate => D-Glucono-1,5-lactone 6-phosphate. beta-D-Glucose 6-phosphate + NADP+ <=> D-Glucono-1,5-lactone 6-phosphate + NADPH + H+ (R02736, EC 1.1.1.363, 1.1.1.49). Catalysed by glucose-6-phosphate 1-dehydrogenase: LHK_01919. Alternatively: beta-D-Glucose 6-phosphate + NAD+ <=> D-Glucono-1,5-lactone 6-phosphate + NADH + H+ (R10907, EC 1.1.1.363). Catalysed by glucose-6-phosphate 1-dehydrogenase: LHK_01919.
2) D-Glucono-1,5-lactone 6-phosphate => 6-Phospho-D-gluconate. D-Glucono-1,5-lactone 6-phosphate + H2O <=> 6-Phospho-D-gluconate (R02035, EC 3.1.1.31). Catalysed by 6-phosphogluconolactonase: LHK_01339.
3) 6-Phospho-D-gluconate => D-Ribulose 5-phosphate. 6-Phospho-D-gluconate + NADP+ <=> D-Ribulose 5-phosphate + CO2 + NADPH + H+ (R01528, EC 1.1.1.44). Catalysed by 6-phosphogluconate dehydrogenase: LHK_01920. Alternatively: 6-Phospho-D-gluconate + NAD+ <=> D-Ribulose 5-phosphate + CO2 + NADH + H+ (R10221, EC 1.1.1.343). Catalysed by 6-phosphogluconate dehydrogenase: LHK_01920.
4) D-Ribulose 5-phosphate <=> D-Xylulose 5-phosphate (R01529, EC 5.1.3.1). Catalysed by ribulose-phosphate 3-epimerase: rpe (LHK_01199).
5) From the product of step 3: D-Ribulose 5-phosphate <=> D-Ribose 5-phosphate. D-Ribose 5-phosphate <=> D-Ribulose 5-phosphate (R01056, EC 5.3.1.6). Catalysed by ribose 5-phosphate isomerase A: rpiA (LHK_00884).
6) D-Ribose 5-phosphate + D-Xylulose 5-phosphate <=> Sedoheptulose 7-phosphate + D-Glyceraldehyde 3-phosphate. Sedoheptulose 7-phosphate + D-Glyceraldehyde 3-phosphate <=> D-Ribose 5-phosphate + D-Xylulose 5-phosphate (R01641, EC 2.2.1.1). Catalysed by transketolase: tktA (LHK_00047).
7) Sedoheptulose 7-phosphate + D-Glyceraldehyde 3-phosphate <=> D-Erythrose 4-phosphate + D-Fructose 6-phosphate (R08575, EC 2.2.1.2). Catalysed by transaldolase: talA (LHK_00167).
8) D-Erythrose 4-phosphate + D-Xylulose 5-phosphate <=> D-Fructose 6-phosphate + D-Glyceraldehyde 3-phosphate. D-Fructose 6-phosphate + D-Glyceraldehyde 3-phosphate <=> D-Erythrose 4-phosphate + D-Xylulose 5-phosphate (R01067, EC 2.2.1.1). Catalysed by transketolase: tktA.
9) D-Fructose 6-phosphate <=> alpha-D-Glucose 6-phosphate. alpha-D-Glucose 6-phosphate <=> D-Fructose 6-phosphate (R13199, EC 5.3.1.9). Catalysed by glucose-6-phosphate isomerase: g6pI2 (LHK_02316).
10) alpha-D-Glucose 6-phosphate <=> beta-D-Glucose 6-phosphate (R02739, EC 5.3.1.9). Catalysed by glucose-6-phosphate isomerase: g6pI2.

Citrate cycle (TCA cycle, Krebs cycle) (module M00009, complete in this genome):
1) Acetyl-CoA + Oxaloacetate <=> Citrate. Citrate + CoA <=> Acetyl-CoA + H2O + Oxaloacetate (R00351, EC 2.3.3.1, 2.3.3.5). Catalysed by citrate synthase: gltA (LHK_02417); 2-methylcitrate synthase: LHK_02308.
2) Citrate => Isocitrate. Citrate <=> cis-Aconitate + H2O (R01325, EC 4.2.1.3). Catalysed by aconitate hydratase: acnA (LHK_02153); aconitate hydratase 2 / 2-methylisocitrate dehydratase: acnB (LHK_02151). Then: Isocitrate <=> cis-Aconitate + H2O (R01900, EC 4.2.1.3). Catalysed by aconitate hydratase: acnA; aconitate hydratase 2 / 2-methylisocitrate dehydratase: acnB. Alternatively: Citrate <=> Isocitrate (R01324, EC 4.2.1.3). Catalysed by aconitate hydratase: acnA; aconitate hydratase 2 / 2-methylisocitrate dehydratase: acnB.
3) Isocitrate => 2-Oxoglutarate. Isocitrate + NADP+ <=> Oxalosuccinate + NADPH + H+ (R01899, EC 1.1.1.42). Catalysed by isocitrate dehydrogenase: icd1 (LHK_00368). Then: Oxalosuccinate <=> 2-Oxoglutarate + CO2 (R00268, EC 1.1.1.42). Catalysed by isocitrate dehydrogenase: icd1. Alternatively: Isocitrate + NADP+ <=> 2-Oxoglutarate + CO2 + NADPH + H+ (R00267, EC 1.1.1.42). Catalysed by isocitrate dehydrogenase: icd1.
4) 2-Oxoglutarate + Enzyme N6-(lipoyl)lysine => [Dihydrolipoyllysine-residue succinyltransferase] S-succinyldihydrolipoyllysine. 2-Oxoglutarate + Thiamin diphosphate <=> 3-Carboxy-1-hydroxypropyl-ThPP + CO2 (R00621, EC 1.2.4.2). Catalysed by 2-oxoglutarate dehydrogenase E1 component: kgd (LHK_02416). Then: 3-Carboxy-1-hydroxypropyl-ThPP + Enzyme N6-(lipoyl)lysine <=> [Dihydrolipoyllysine-residue succinyltransferase] S-succinyldihydrolipoyllysine + Thiamin diphosphate (R03316, EC 1.2.4.2). Catalysed by 2-oxoglutarate dehydrogenase E1 component: kgd. Alternatively: 2-Oxoglutarate + Enzyme N6-(lipoyl)lysine <=> [Dihydrolipoyllysine-residue succinyltransferase] S-succinyldihydrolipoyllysine + CO2 (R01700, EC 1.2.4.2). Catalysed by 2-oxoglutarate dehydrogenase E1 component: kgd.
5) [Dihydrolipoyllysine-residue succinyltransferase] S-succinyldihydrolipoyllysine => Succinyl-CoA + Enzyme N6-(dihydrolipoyl)lysine. Succinyl-CoA + Enzyme N6-(dihydrolipoyl)lysine <=> CoA + [Dihydrolipoyllysine-residue succinyltransferase] S-succinyldihydrolipoyllysine (R02570, EC 2.3.1.61). Catalysed by 2-oxoglutarate dehydrogenase E2 component (dihydrolipoamide succinyltransferase): sucB (LHK_02415).
6) Enzyme N6-(dihydrolipoyl)lysine => Enzyme N6-(lipoyl)lysine. Enzyme N6-(dihydrolipoyl)lysine + NAD+ <=> Enzyme N6-(lipoyl)lysine + NADH + H+ (R07618, EC 1.8.1.4). Catalysed by dihydrolipoyl dehydrogenase: lpdA1 (LHK_00131), LHK_01492, lpdA2 (LHK_02413).
7) Succinyl-CoA <=> Succinate. ATP + Succinate + CoA <=> ADP + Orthophosphate + Succinyl-CoA (R00405, EC 6.2.1.5). Catalysed by succinyl-CoA synthetase alpha subunit: sucD (LHK_02411); succinyl-CoA synthetase beta subunit: sucC (LHK_02412). Alternatively: Succinyl-CoA + Acetate <=> Acetyl-CoA + Succinate (R10343, EC 2.8.3.18). Catalysed by succinyl-CoA:acetate CoA-transferase: LHK_02849.
8) Succinate <=> Fumarate. Quinone + Succinate <=> Hydroquinone + Fumarate (R02164, EC 1.3.5.1). Catalysed by succinate dehydrogenase flavoprotein subunit: sdhA (LHK_02419); succinate dehydrogenase iron-sulfur subunit: sdhB (LHK_02418); succinate dehydrogenase cytochrome b subunit: sdhC (LHK_02421); succinate dehydrogenase membrane anchor subunit: sdhD (LHK_02420).
9) Fumarate <=> (S)-Malate. (S)-Malate <=> Fumarate + H2O (R01082, EC 4.2.1.2). Catalysed by fumarate hydratase, class I: fumB (LHK_02542); fumarate hydratase, class II: LHK_00495.
10) (S)-Malate <=> Oxaloacetate. (S)-Malate + NAD+ <=> Oxaloacetate + NADH + H+ (R00342, EC 1.1.1.37). Catalysed by malate dehydrogenase: mdh (LHK_02423).

Methylcitrate cycle (module M00982, complete in this genome):
1) Oxaloacetate + Propanoyl-CoA <=> 2-Methylcitrate. 2-Methylcitrate + CoA <=> Propanoyl-CoA + Oxaloacetate + H2O (R00931, EC 2.3.3.5). Catalysed by 2-methylcitrate synthase: LHK_02308.
2) 2-Methylcitrate => 2-Methyl-trans-aconitate. 2-Methylcitrate <=> 2-Methyl-trans-aconitate + H2O (R11263, EC 4.2.1.117). Catalysed by 2-methylcitrate dehydratase (2-methyl-trans-aconitate forming): LHK_02309.
3) 2-Methyl-trans-aconitate <=> (Z)-But-2-ene-1,2,3-tricarboxylate (R11264, EC 5.3.3.-). Catalysed by 2-methylaconitate isomerase: LHK_02310.
4) (Z)-But-2-ene-1,2,3-tricarboxylate <=> (2S,3R)-3-Hydroxybutane-1,2,3-tricarboxylate. (2S,3R)-3-Hydroxybutane-1,2,3-tricarboxylate <=> (Z)-But-2-ene-1,2,3-tricarboxylate + H2O (R04425, EC 4.2.1.99). Catalysed by aconitate hydratase 2 / 2-methylisocitrate dehydratase: acnB; aconitate hydratase A / 2-methylisocitrate dehydratase: acnA.
5) (2S,3R)-3-Hydroxybutane-1,2,3-tricarboxylate <=> Succinate. (2S,3R)-3-Hydroxybutane-1,2,3-tricarboxylate <=> Pyruvate + Succinate (R00409, EC 4.1.3.30). Catalysed by isocitrate/methylisocitrate lyase: LHK_02742; methylisocitrate lyase: LHK_02306.
6) Succinate <=> Fumarate. Reaction R02164 (sdhA, sdhB, sdhC, sdhD), as in step 8 of module M00009.
7) Fumarate <=> (S)-Malate. Reaction R01082 (fumB, LHK_00495), as in step 9 of module M00009.
8) (S)-Malate <=> Oxaloacetate. Reaction R00342 (mdh), as in step 10 of module M00009.

Glyoxylate cycle (module M00012, complete in this genome):
1) Acetyl-CoA + Oxaloacetate <=> Citrate. Reaction R00351 (gltA, LHK_02308), as in step 1 of module M00009.
2) Citrate => cis-Aconitate. Reaction R01325 (acnA, acnB), as in step 2 of module M00009.
3) cis-Aconitate => Isocitrate. Reaction R01900 (acnA, acnB), as in step 2 of module M00009.
4) Isocitrate => Glyoxylate. Isocitrate <=> Succinate + Glyoxylate (R00479, EC 4.1.3.1). Catalysed by isocitrate/methylisocitrate lyase: LHK_02742.
5) Acetyl-CoA + Glyoxylate <=> (S)-Malate. (S)-Malate + CoA <=> Acetyl-CoA + H2O + Glyoxylate (R00472, EC 2.3.3.9). Catalysed by malate synthase: aceB (LHK_00649).
6) (S)-Malate <=> Oxaloacetate. Reaction R00342 (mdh), as in step 10 of module M00009.

Glycine cleavage system (module M00621, complete in this genome):
1) Glycine + Lipoylprotein <=> [Protein]-S8-aminomethyldihydrolipoyllysine + CO2 (R03425, EC 1.4.4.2). Catalysed by glycine cleavage system P protein (glycine dehydrogenase): gcsP (LHK_02722).
2) [Protein]-S8-aminomethyldihydrolipoyllysine + Tetrahydrofolate <=> Dihydrolipoylprotein + 5,10-Methylenetetrahydrofolate + Ammonia (R04125, EC 2.1.2.10). Catalysed by glycine cleavage system T protein (aminomethyltransferase): gcsT (LHK_02724).
3) Dihydrolipoylprotein => Lipoylprotein. Dihydrolipoylprotein + NAD+ <=> Lipoylprotein + NADH + H+ (R03815, EC 1.8.1.4). Catalysed by dihydrolipoyl dehydrogenase: lpdA1, LHK_01492, lpdA2.
4) From the substrate of step 2: Glycine + Tetrahydrofolate => Ammonia + 5,10-Methylenetetrahydrofolate. Glycine + Tetrahydrofolate + NAD+ <=> 5,10-Methylenetetrahydrofolate + Ammonia + CO2 + NADH + H+ (R01221, EC 1.4.1.27). Catalysed by glycine cleavage system P protein (glycine dehydrogenase): gcsP; dihydrolipoyl dehydrogenase: lpdA1, LHK_01492, lpdA2; glycine cleavage system T protein (aminomethyltransferase): gcsT; glycine cleavage system H protein: gcvH (LHK_02723).

Serine biosynthesis, glycerate-3P => serine (module M00020, complete in this genome):
1) 3-Phospho-D-glycerate => 3-Phosphonooxypyruvate. 3-Phospho-D-glycerate + NAD+ <=> 3-Phosphonooxypyruvate + NADH + H+ (R01513, EC 1.1.1.95). Catalysed by D-3-phosphoglycerate dehydrogenase / 2-oxoglutarate reductase: LHK_02185.
2) 3-Phosphonooxypyruvate => O-Phospho-L-serine. O-Phospho-L-serine + 2-Oxoglutarate <=> 3-Phosphonooxypyruvate + L-Glutamate (R04173, EC 2.6.1.52). Catalysed by phosphoserine aminotransferase: serC (LHK_01839).
3) O-Phospho-L-serine => L-Serine. O-Phospho-L-serine + H2O <=> L-Serine + Orthophosphate (R00582, EC 3.1.3.3). Catalysed by phosphoserine phosphatase: serB (LHK_01051).

Pyruvate oxidation, pyruvate => acetyl-CoA (module M00307, complete in this genome):
1) Pyruvate + Thiamin diphosphate => 2-(alpha-Hydroxyethyl)thiamine diphosphate. Pyruvate + Thiamin diphosphate <=> 2-(alpha-Hydroxyethyl)thiamine diphosphate + CO2 (R00014, EC 1.2.4.1). Catalysed by pyruvate dehydrogenase E1 component: aceE (LHK_00133).
2) 2-(alpha-Hydroxyethyl)thiamine diphosphate + Enzyme N6-(lipoyl)lysine <=> [Dihydrolipoyllysine-residue acetyltransferase] S-acetyldihydrolipoyllysine + Thiamin diphosphate (R03270, EC 1.2.4.1). Catalysed by pyruvate dehydrogenase E1 component: aceE.
3) [Dihydrolipoyllysine-residue acetyltransferase] S-acetyldihydrolipoyllysine => Acetyl-CoA + Enzyme N6-(dihydrolipoyl)lysine. Acetyl-CoA + Enzyme N6-(dihydrolipoyl)lysine <=> CoA + [Dihydrolipoyllysine-residue acetyltransferase] S-acetyldihydrolipoyllysine (R02569, EC 2.3.1.12). Catalysed by pyruvate dehydrogenase E2 component (dihydrolipoyllysine-residue acetyltransferase): aceF (LHK_00132).
- Alternative to steps 1-3: Pyruvate => Acetyl-CoA. Pyruvate + CoA + NAD+ <=> Acetyl-CoA + CO2 + NADH + H+ (R00209, EC 1.2.1.104). Catalysed by pyruvate dehydrogenase E1 component: aceE; dihydrolipoyl dehydrogenase: lpdA1, LHK_01492, lpdA2; pyruvate dehydrogenase E2 component (dihydrolipoyllysine-residue acetyltransferase): aceF. Alternatively: 2 Reduced ferredoxin + Acetyl-CoA + CO2 + 2 H+ <=> 2 Oxidized ferredoxin + Pyruvate + CoA (R01196, EC 1.2.7.1). Catalysed by pyruvate-ferredoxin/flavodoxin oxidoreductase: LHK_01443. Alternatively: Pyruvate + CoA + Oxidized flavodoxin <=> Acetyl-CoA + CO2 + Reduced flavodoxin (R10866, EC 1.2.8.1). Catalysed by pyruvate-ferredoxin/flavodoxin oxidoreductase: LHK_01443.
4) Enzyme N6-(dihydrolipoyl)lysine => Enzyme N6-(lipoyl)lysine. Reaction R07618 (lpdA1, LHK_01492, lpdA2), as in step 6 of module M00009.

Cysteine biosynthesis, serine => cysteine (module M00021, complete in this genome):
1) L-Serine => O-Acetyl-L-serine. L-Serine + Acetyl-CoA <=> O-Acetyl-L-serine + CoA (R00586, EC 2.3.1.30). Catalysed by serine O-acetyltransferase: cysE (LHK_00103).
2) O-Acetyl-L-serine + Hydrogen sulfide => L-Cysteine. O-Acetyl-L-serine + Hydrogen sulfide <=> L-Cysteine + Acetate (R00897, EC 2.5.1.47). Catalysed by cysteine synthase: LHK_00971.

Phosphate acetyltransferase-acetate kinase pathway, acetyl-CoA => acetate (module M00579, complete in this genome):
1) Acetyl-CoA <=> Acetyl phosphate. Acetyl-CoA + Orthophosphate <=> CoA + Acetyl phosphate (R00230, EC 2.3.1.8). Catalysed by phosphate acetyltransferase: ptb (LHK_02452).
2) Acetyl phosphate <=> Acetate. ATP + Acetate <=> ADP + Acetyl phosphate (R00315, EC 2.7.2.1). Catalysed by acetate kinase: LHK_02453.

Reductive pentose phosphate cycle (Calvin cycle) (module M00165, partly present):
1) CO2 + D-Ribulose 1,5-bisphosphate => 3-Phospho-D-glycerate. Reaction R00024.
2) 3-Phospho-D-glycerate <=> 3-Phospho-D-glyceroyl phosphate. ATP + 3-Phospho-D-glycerate <=> ADP + 3-Phospho-D-glyceroyl phosphate (R01512, EC 2.7.2.3). Catalysed by phosphoglycerate kinase: pgk (LHK_00045).
3) 3-Phospho-D-glyceroyl phosphate <=> D-Glyceraldehyde 3-phosphate. D-Glyceraldehyde 3-phosphate + Orthophosphate + NAD+ <=> 3-Phospho-D-glyceroyl phosphate + NADH + H+ (R01061, EC 1.2.1.12). Catalysed by glyceraldehyde 3-phosphate dehydrogenase (phosphorylating): LHK_00046.
4) D-Glyceraldehyde 3-phosphate <=> Glycerone phosphate (R01015, EC 5.3.1.1). Catalysed by triosephosphate isomerase (TIM): tpiS (LHK_00525).
5) D-Glyceraldehyde 3-phosphate + Glycerone phosphate <=> D-Fructose 1,6-bisphosphate. D-Fructose 1,6-bisphosphate <=> Glycerone phosphate + D-Glyceraldehyde 3-phosphate (R01068, EC 4.1.2.13). Catalysed by fructose-bisphosphate aldolase, class II: agaY (LHK_00043).
6) D-Fructose 1,6-bisphosphate => D-Fructose 6-phosphate. D-Fructose 1,6-bisphosphate + H2O <=> D-Fructose 6-phosphate + Orthophosphate (R00762, EC 3.1.3.11). Catalysed by fructose-1,6-bisphosphatase I: fbp (LHK_02120).
7) D-Fructose 6-phosphate + D-Glyceraldehyde 3-phosphate <=> D-Erythrose 4-phosphate + D-Xylulose 5-phosphate. Reaction R01067 (tktA), as in step 8 of module M00004.
8) D-Erythrose 4-phosphate + Glycerone phosphate => Sedoheptulose 1,7-bisphosphate. Sedoheptulose 1,7-bisphosphate <=> Glycerone phosphate + D-Erythrose 4-phosphate (R01829, EC 4.1.2.13). Catalysed by fructose-bisphosphate aldolase, class II: agaY.
9) From the product of step 7: D-Erythrose 4-phosphate + D-Fructose 6-phosphate <=> Sedoheptulose 7-phosphate + D-Glyceraldehyde 3-phosphate. Reaction R08575 (talA), as in step 7 of module M00004.
10) From the product of step 8: Sedoheptulose 1,7-bisphosphate => Sedoheptulose 7-phosphate. Reaction R01845.
11) Sedoheptulose 7-phosphate + D-Glyceraldehyde 3-phosphate <=> D-Ribose 5-phosphate + D-Xylulose 5-phosphate. Reaction R01641 (tktA), as in step 6 of module M00004.
12) D-Ribose 5-phosphate <=> D-Ribulose 5-phosphate. Reaction R01056 (rpiA), as in step 5 of module M00004.
13) From the product of step 11: D-Xylulose 5-phosphate <=> D-Ribulose 5-phosphate. Reaction R01529 (rpe), as in step 4 of module M00004.
14) D-Ribulose 5-phosphate => D-Ribulose 1,5-bisphosphate. Reaction R01523.

Reductive citrate cycle (Arnon-Buchanan cycle) (module M00173, partly present):
1) Acetyl-CoA <=> Pyruvate. Reaction R01196 (LHK_01443), as in the alternative to steps 1-3 of module M00307. Alternatively: Reaction R10866 (LHK_01443), as in the alternative to steps 1-3 of module M00307.
2) Pyruvate => Phosphoenolpyruvate. ATP + Pyruvate + H2O <=> AMP + Phosphoenolpyruvate + Orthophosphate (R00199, EC 2.7.9.2). Catalysed by pyruvate, water dikinase: ppsA (LHK_02665).
3) Phosphoenolpyruvate => Oxaloacetate. Orthophosphate + Oxaloacetate <=> H2O + Phosphoenolpyruvate + CO2 (R00345, EC 4.1.1.31). Catalysed by phosphoenolpyruvate carboxylase: capP (LHK_03137).
4) Oxaloacetate <=> (S)-Malate. Reaction R00342 (mdh), as in step 10 of module M00009.
5) (S)-Malate <=> Fumarate. Reaction R01082 (fumB, LHK_00495), as in step 9 of module M00009.
6) Fumarate <=> Succinate. Reaction R02164 (sdhA, sdhB, sdhC, sdhD), as in step 8 of module M00009.
7) Succinate <=> Succinyl-CoA. Reaction R00405 (sucD, sucC), as in step 7 of module M00009.
8) Succinyl-CoA <=> 2-Oxoglutarate. Reaction R01197.
9) 2-Oxoglutarate <=> Isocitrate. Reaction R00267 (icd1), as in step 3 of module M00009.
10) Isocitrate => cis-Aconitate. Reaction R01900 (acnA, acnB), as in step 2 of module M00009.
11) cis-Aconitate => Citrate. Reaction R01325 (acnA, acnB), as in step 2 of module M00009.
12) Citrate => (3S)-Citryl-CoA. Reaction R01322.
13) (3S)-Citryl-CoA => Oxaloacetate + Acetyl-CoA. Reaction R00354.

Glycolysis (Embden-Meyerhof pathway), glucose => pyruvate (module M00001, partly present):
1) alpha-D-Glucose => alpha-D-Glucose 6-phosphate. Reaction R01786 or R02189 or R09085.
2) alpha-D-Glucose 6-phosphate <=> D-Fructose 6-phosphate. Reaction R13199 (g6pI2), as in step 9 of module M00004.
3) D-Fructose 6-phosphate => D-Fructose 1,6-bisphosphate. Reaction R00756 or R05805.
4) D-Fructose 1,6-bisphosphate <=> Glycerone phosphate + D-Glyceraldehyde 3-phosphate. Reaction R01068 (agaY), as in step 5 of module M00165.
5) Glycerone phosphate <=> D-Glyceraldehyde 3-phosphate. Reaction R01015 (tpiS), as in step 4 of module M00165.
6) D-Glyceraldehyde 3-phosphate <=> 3-Phospho-D-glyceroyl phosphate. Reaction R01061 (LHK_00046), as in step 3 of module M00165.
7) 3-Phospho-D-glyceroyl phosphate <=> 3-Phospho-D-glycerate. Reaction R01512 (pgk), as in step 2 of module M00165.
8) 3-Phospho-D-glycerate <=> 2-Phospho-D-glycerate. 2-Phospho-D-glycerate <=> 3-Phospho-D-glycerate (R01518, EC 5.4.2.12). Catalysed by 2,3-bisphosphoglycerate-independent phosphoglycerate mutase: gpmI (LHK_02762).
9) 2-Phospho-D-glycerate <=> Phosphoenolpyruvate. 2-Phospho-D-glycerate <=> Phosphoenolpyruvate + H2O (R00658, EC 4.2.1.11). Catalysed by enolase 1/2/3: eno (LHK_00547).
10) Phosphoenolpyruvate => Pyruvate. Reaction R00200.

Formaldehyde assimilation, serine pathway (module M00346, partly present):
1) Glycine => L-Serine. 5,10-Methylenetetrahydrofolate + Glycine + H2O <=> Tetrahydrofolate + L-Serine (R00945, EC 2.1.2.1). Catalysed by glycine hydroxymethyltransferase: glyA (LHK_00729).
2) L-Serine => Hydroxypyruvate. Reaction R00588.
3) Hydroxypyruvate => D-Glycerate. D-Glycerate + NAD+ <=> Hydroxypyruvate + NADH + H+ (R01388, EC 1.1.1.29). Catalysed by glycerate dehydrogenase: LHK_01809.
4) D-Glycerate => 2-Phospho-D-glycerate. Reaction R08572.
5) 2-Phospho-D-glycerate <=> Phosphoenolpyruvate. Reaction R00658 (eno), as in step 9 of module M00001.
6) Phosphoenolpyruvate => Oxaloacetate. Reaction R00345 (capP), as in step 3 of module M00173.
7) Oxaloacetate <=> (S)-Malate. Reaction R00342 (mdh), as in step 10 of module M00009.
8) (S)-Malate => L-Malyl-CoA. Reaction R01256.
9) L-Malyl-CoA <=> Glyoxylate. Reaction R00473.
10) Glyoxylate => Glycine. Reaction R00588.

Further reactions:
- Acetyl-CoA => Malonyl-CoA. ATP + Acetyl-CoA + HCO3- <=> ADP + Orthophosphate + Malonyl-CoA (R00742, EC 6.4.1.2). Catalysed by acetyl-CoA carboxylase, biotin carboxylase subunit: accC (LHK_00600); acetyl-CoA carboxylase carboxyl transferase subunit alpha: accA (LHK_00855); acetyl-CoA carboxylase carboxyl transferase subunit beta: accD (LHK_01253); acetyl-CoA carboxylase biotin carboxyl carrier protein: accB (LHK_00599).
- (S)-3-Hydroxybutanoyl-CoA <=> Acetoacetyl-CoA. (S)-3-Hydroxybutanoyl-CoA + NAD+ <=> Acetoacetyl-CoA + NADH + H+ (R01975, EC 1.1.1.35). Catalysed by 3-hydroxyacyl-CoA dehydrogenase: fadB (LHK_01609).
- Acetoacetyl-CoA <=> Acetyl-CoA. 2 Acetyl-CoA <=> CoA + Acetoacetyl-CoA (R00238, EC 2.3.1.9). Catalysed by acetyl-CoA C-acetyltransferase: LHK_00206, thiL (LHK_01112).
- Acetoacetyl-CoA <=> (R)-3-Hydroxybutanoyl-CoA. (R)-3-Hydroxybutanoyl-CoA + NADP+ <=> Acetoacetyl-CoA + NADPH + H+ (R01977, EC 1.1.1.36). Catalysed by acetoacetyl-CoA reductase: phaB (LHK_01110).
- (R)-3-Hydroxybutanoyl-CoA <=> Crotonoyl-CoA. (R)-3-Hydroxybutanoyl-CoA <=> Crotonoyl-CoA + H2O (R03027, EC 4.2.1.55). Catalysed by 3-hydroxybutyryl-CoA dehydratase: LHK_02914.
- Hydrogen peroxide => Oxygen. 2 Hydrogen peroxide <=> Oxygen + 2 H2O (R00009, EC 1.11.1.6). Catalysed by catalase: catA (LHK_01264).
- Acetate => Acetyl-CoA. ATP + Acetate + CoA <=> AMP + Diphosphate + Acetyl-CoA (R00235, EC 6.2.1.1). Catalysed by acetyl-CoA synthetase: acsA (LHK_01225).
- CO2 => Formate. Formate + NADP+ <=> CO2 + NADPH + H+ (R00134, EC 1.17.1.10). Catalysed by formate dehydrogenase (NADP+) beta subunit: LHK_02330.
- Formate + Tetrahydrofolate => 10-Formyltetrahydrofolate. Tetrahydrofolate + Formate + ATP <=> ADP + Orthophosphate + 10-Formyltetrahydrofolate (R00943, EC 6.3.4.3). Catalysed by formate--tetrahydrofolate ligase: fhs (LHK_02277).
- 10-Formyltetrahydrofolate => 5,10-Methenyltetrahydrofolate. 5,10-Methenyltetrahydrofolate + H2O <=> 10-Formyltetrahydrofolate + H+ (R01655, EC 3.5.4.9). Catalysed by methylenetetrahydrofolate dehydrogenase (NADP+) / methenyltetrahydrofolate cyclohydrolase: folD (LHK_01018).
- 5,10-Methenyltetrahydrofolate => 5,10-Methylenetetrahydrofolate. 5,10-Methylenetetrahydrofolate + NADP+ <=> 5,10-Methenyltetrahydrofolate + NADPH (R01220, EC 1.5.1.5). Catalysed by methylenetetrahydrofolate dehydrogenase (NADP+) / methenyltetrahydrofolate cyclohydrolase: folD.
- 5,10-Methylenetetrahydrofolate => 5-Methyltetrahydrofolate. 5-Methyltetrahydrofolate + NAD+ <=> 5,10-Methylenetetrahydrofolate + NADH + H+ (R07168, EC 1.5.1.54). Catalysed by methylenetetrahydrofolate reductase (NADH): metF (LHK_00541).
- 3-Oxopropanoate => Acetyl-CoA. 3-Oxopropanoate + CoA + NAD+ <=> Acetyl-CoA + CO2 + NADH + H+ (R00705, EC 1.2.1.18, 1.2.1.27). Catalysed by malonate-semialdehyde dehydrogenase (acetylating) / methylmalonate-semialdehyde dehydrogenase: mmsA1 (LHK_00216).
- 3-Oxopropanoate => Acetyl-CoA. 3-Oxopropanoate + CoA + NADP+ <=> Acetyl-CoA + CO2 + NADPH + H+ (R00706, EC 1.2.1.18). Catalysed by malonate-semialdehyde dehydrogenase (acetylating) / methylmalonate-semialdehyde dehydrogenase: mmsA1.
- 2-Dehydro-3-deoxy-6-phospho-D-gluconate <=> D-Glyceraldehyde 3-phosphate + Pyruvate (R05605, EC 4.1.2.14). Catalysed by 2-dehydro-3-deoxyphosphogluconate aldolase / (4S)-4-hydroxy-2-oxoglutarate aldolase: alkD (LHK_03117).
- (S)-Malate <=> Pyruvate + CO2. (S)-Malate + NADP+ <=> Pyruvate + CO2 + NADPH + H+ (R00216, EC 1.1.1.40). Catalysed by malate dehydrogenase (oxaloacetate-decarboxylating)(NADP+): maeB (LHK_01391).
- D-Ribose 5-phosphate <=> 5-Phospho-alpha-D-ribose 1-diphosphate. ATP + D-Ribose 5-phosphate <=> AMP + 5-Phospho-alpha-D-ribose 1-diphosphate (R01049, EC 2.7.6.1). Catalysed by ribose-phosphate pyrophosphokinase: kprS (LHK_00312).
- (S)-3-Hydroxybutanoyl-CoA <=> Acetoacetyl-CoA. (S)-3-Hydroxybutanoyl-CoA + NADP+ <=> Acetoacetyl-CoA + NADPH + H+ (R01976, EC 1.1.1.157). Catalysed by 3-hydroxybutyryl-CoA dehydrogenase: LHK_00208, LHK_00989.
- 2-Oxoglutarate => Succinyl-CoA. 2-Oxoglutarate + CoA + NAD+ <=> Succinyl-CoA + CO2 + NADH + H+ (R08549, EC 1.2.1.105). Catalysed by 2-oxoglutarate dehydrogenase E1 component: kgd; dihydrolipoyl dehydrogenase: lpdA1, LHK_01492, lpdA2; 2-oxoglutarate dehydrogenase E2 component (dihydrolipoamide succinyltransferase): sucB.
- alpha-D-Glucose 6-phosphate <=> beta-D-Fructose 6-phosphate (R02740, EC 5.3.1.9). Catalysed by glucose-6-phosphate isomerase: g6pI2.
- L-Serine => Ammonia + Pyruvate. L-Serine <=> Pyruvate + Ammonia (R00220, EC 4.3.1.17, 4.3.1.19). Catalysed by L-serine dehydratase: sda-2 (LHK_02265); threonine dehydratase: ilvA (LHK_00976).
- Ammonia => Carbamoyl phosphate. ATP + Ammonia + HCO3- <=> ADP + Carbamoyl phosphate + H2O (R00150, EC 2.7.2.2). Catalysed by carbamate kinase: arcC-1 (LHK_02727), arcC-2 (LHK_02732).
- Formate => CO2. Formate + NAD+ <=> H+ + CO2 + NADH (R00519, EC 1.17.1.9). Catalysed by formate dehydrogenase major subunit: LHK_00284, LHK_00803, LHK_00804; formate dehydrogenase iron-sulfur subunit: LHK_00285, fdoH (LHK_00802); formate dehydrogenase subunit gamma: LHK_00286, fdoI (LHK_00801).
- Formaldehyde => Formate. S-Formylglutathione + H2O <=> Formate + Glutathione (R00527, EC 3.1.2.12). Catalysed by S-formylglutathione hydrolase: LHK_02380.
- Formaldehyde => Formate. S-(Hydroxymethyl)glutathione + NAD+ <=> S-Formylglutathione + NADH + H+ (R06983, EC 1.1.1.284). Catalysed by S-(hydroxymethyl)glutathione dehydrogenase / alcohol dehydrogenase: fdhG (LHK_02379).

Modules complete in this genome:
- Serine biosynthesis, glycerate-3P => serine (M00020)
- Cysteine biosynthesis, serine => cysteine (M00021)
- Citrate cycle, first carbon oxidation, oxaloacetate => 2-oxoglutarate (M00010)
- Citrate cycle, second carbon oxidation, 2-oxoglutarate => oxaloacetate (M00011)
- Glyoxylate cycle (M00012)
- Pentose phosphate pathway (Pentose phosphate cycle) (M00004)
- PRPP biosynthesis, ribose-5P => PRPP (M00005)
- Pentose phosphate pathway, oxidative phase, glucose-6P => ribulose-5P (M00006)
- Pentose phosphate pathway, non-oxidative phase, fructose-6P => ribose-5P (M00007)
- Citrate cycle (TCA cycle, Krebs cycle) (M00009)
- Glycine cleavage system (M00621)
- Phosphate acetyltransferase-acetate kinase pathway, acetyl-CoA => acetate (M00579)
- CAM (Crassulacean acid metabolism), dark (M00168)
- Pyruvate oxidation, pyruvate => acetyl-CoA (M00307)
- Methylcitrate cycle (M00982)
